Pathway: Exopolysaccharide biosynthesis - Mannheimia haemolytica D174
KEGG pathway mhao00543
Organism: Mannheimia haemolytica D174 (Prokaryotes > Bacteria > other Gammaproteobacteria > Mannheimia)
Projected from a reference pathway through KEGG orthologs, so not all of it need apply to this organism.
Class: Metabolism > Glycan biosynthesis and metabolism

[Genes]
J451_07020: UDP-phosphate alpha-N-acetylglucosaminyl 1-phosphate transferase [K02851; EC 2.7.8.33, 2.7.8.35]
J451_06990: UDP-N-acetyl-D-mannosaminuronic acid transferase [K02852; EC 2.4.1.180]
J451_07000: 4-alpha-L-fucosyltransferase [K12582; EC 2.4.1.325]
J451_06125: serine acetyltransferase [K00640; EC 2.3.1.30]
